Histidine metabolism in Campylobacter jejuni subsp. jejuni 00-2538
Subsystem of 1380768.3 (emmamglass/PATHGENN), a genome-scale metabolic model of Campylobacter jejuni subsp. jejuni 00-2538. It holds 10 reactions and 12 genes.
The model file names no subsystems; reactions are grouped by the subsystem or pathway that their identifiers have in BiGG, VMH, KEGG or MetaCyc, so a group may be only a fragment of its pathway.
Identifiers like cje:Cj1597 are KEGG genes, often of other species, which seem to stand in for this genome's matching genes.

reaction | equation | compartment | EC | gene rule | PMID
rxn19213_c: Phosphoribosyladenosine Triphosphate:Pyrophosphate Phosphoribosyltransferase | ATP + PRPP -> Phosphoribosyl-ATP + PPi + H+ | cytosol | 2.4.2.17 | cje:Cj1597 | -
rxn19898_c: Phosphoribosyl-Atp Pyrophosphatase | H2O + Phosphoribosyl-ATP -> Phosphoribosyl-AMP + PPi + 2 H+ | cytosol | 3.6.1.31 | cje:Cj1604 | -
rxn30697_c: 1-(5-phospho-D-ribosyl)-AMP 1,6-hydrolase | H2O + Phosphoribosyl-AMP <-> phosphoribosylformiminoaicar-phosphate | cytosol | 3.5.4.19 | cje:Cj1604 | -
rxn20608_c: 1-(5-Phosphoribosyl)-5-[(5-Phosphoribosylamino)Methylideneamino]Imidazole-4-Carboxamide Ketol-Isomerase | phosphoribosylformiminoaicar-phosphate <-> phosphoribulosylformimino-AICAR-phosphate | cytosol | 5.3.1.16 | cje:Cj1601 | -
rxn19830_c: GLUTAMIDOTRANS-RXN | L-Glutamine + phosphoribulosylformimino-AICAR-phosphate -> L-Glutamate + D-erythro-imidazol-glycerol-phosphate + AICAR + H+ | cytosol | 2.4.2.-, 4.1.3.-, 4.3.2.10 | cje:Cj1600 or cjp:A911_06395 or cje:Cj1603 or rsy:RSUY_05230 or cje:Cj1314c | -
rxn38148_c: 5-Amino-2-oxopentanoate:2-oxoglutarate aminotransferase | imidazole acetol-phosphate + L-Glutamate <-> L-histidinol-phosphate + 2-Oxoglutarate | cytosol | 2.6.1.9 | cje:Cj0317 | -
rxn30698_c: HISTIDPHOS-RXN | H2O + L-histidinol-phosphate -> Phosphate + L-Histidinol | cytosol | 3.1.3.15 | cje:Cj1599 | -
rxn19896_c: Histidinol dehydrogenase | L-Histidinol + NAD <-> NADH + H+ + L-Histidinal | cytosol | 1.1.1.23 | cje:Cj1598 or tpi:TREPR_3204 | -
rxn19892_c: Histidinal dehydrogenase | L-Histidinal + H2O + NAD <-> L-Histidine + NADH + 2 H+ | cytosol | 1.1.1.23 | cje:Cj1598 or tpi:TREPR_3204 | -
rxn30708_c: D-erythro-1-(Imidazol-4-yl)glycerol 3-phosphate hydro-lyase | D-erythro-imidazol-glycerol-phosphate -> H2O + imidazole acetol-phosphate | cytosol | 4.2.1.19 | cje:Cj1599 | -

Genes: cje:Cj1600, cjp:A911_06395, cje:Cj1603, rsy:RSUY_05230, cje:Cj1314c, cje:Cj1601, cje:Cj1597, cje:Cj1598, tpi:TREPR_3204, cje:Cj0317, cje:Cj1599, cje:Cj1604